AOryzifermentans (Anna-cell/mimeco): L-phenylalanine degradation IV (mammalian, via side chain)
Organism: an organism or community that the file does not name
23 reactions and 10 genes.

- 2-Oxoglutarate + L-Tryptophan ⇌ L-Glutamate + Indolepyruvate in the cytosol. L-Tryptophan:2-oxoglutarate aminotransferase (EC 2.6.1.1, 2.6.1.57, 2.6.1.27), encoded by WP_089179365.1 or WP_089179366.1.
- 2-Oxoglutarate + L-Phenylalanine ⇌ L-Glutamate + Phenylpyruvate in the cytosol. L-Phenylalanine:2-oxoglutarate aminotransferase (EC 2.6.1.1, 2.6.1.57, 2.6.1.27), encoded by WP_035353357.1 or WP_089179365.1 or WP_089179366.1.
- 2-Oxoglutarate + 5-Hydroxy-L-tryptophan ⇌ L-Glutamate + 5-Hydroxyindolepyruvate in the cytosol. 5-Hydroxy-L-tryptophan:2-oxoglutarate aminotransferase (EC 2.6.1.1, 2.6.1.57, 2.6.1.27), encoded by WP_089179365.1 or WP_089179366.1.
- H+ + L-Phenylalanine → CO2 + Phenethylamine in the cytosol. L-phenylalanine carboxy-lyase (phenylethylamine-forming) (EC 4.1.1.28, 4.1.1.26, 4.1.1.27), encoded by WP_089179908.1.
- H2O + O2 + Phenethylamine → NH3 + H2O2 + alpha-Tolualdehyde in the cytosol. Phenethylamine:oxygen oxidoreductase (deaminating) (EC 1.4.3.4, 1.4.3.9), encoded by WP_006116456.1.
- H2O + NAD + alpha-Tolualdehyde ⇌ H+ + NADH + PACT in the cytosol. Phenylacetaldehyde:NAD+ oxidoreductase (EC 1.2.1.39), encoded by WP_006116615.1 or WP_063353568.1 or WP_089179393.1 or WP_089179402.1 or WP_089179531.1.
- H2O + O2 + Tryptamine → NH3 + H2O2 + Indoleacetaldehyde in the cytosol. Tryptamine:oxygen oxidoreductase(deaminating)(flavin-containing) (EC 1.4.3.4, 1.4.3.9), encoded by WP_006116456.1.
- H2O + O2 + Tyramine → NH3 + H2O2 + 4-Hydroxyphenylacetaldehyde in the cytosol. Tyramine:oxygen oxidoreductase(deaminating)(flavin-containing) (EC 1.4.3.4, 1.4.3.9), encoded by WP_006116456.1.
- H2O + O2 + Aminoacetone → NH3 + H2O2 + 2-Oxopropanal in the cytosol. Aminoacetone:oxygen oxidoreductase(deaminating)(flavin-containing) (EC 1.4.3.4, 1.4.3.9), encoded by WP_006116456.1.
- H2O + O2 + Arterenol → NH3 + H2O2 + 3,4-Dihydroxymandelaldehyde in the cytosol. 4-[(1R)-2-Amino-1-hydroxyethyl]-1,2-benzenediol:oxygen oxidoreductase(deaminating)(flavin-containing) (EC 1.4.3.4, 1.4.3.9), encoded by WP_006116456.1.
- H2O + O2 + Serotonin → NH3 + H2O2 + 5-Hydroxyindoleacetaldehyde in the cytosol. 5-Hydroxytryptamine:oxygen oxidoreductase(deaminating)(flavin-containing) (EC 1.4.3.4, 1.4.3.9), encoded by WP_006116456.1.
- H2O + O2 + L-Adrenaline → H2O2 + 3,4-Dihydroxymandelaldehyde + Methanamine in the cytosol. 4-[(1R)-1-Hydroxy-2-(methylamino)ethyl]-1,2-benzenediol:oxygen oxidoreductase(deaminating)(flavin-containing) (EC 1.4.3.4, 1.4.3.9), encoded by WP_006116456.1.
- H2O + O2 + N-Acetylputrescine → NH3 + H2O2 + N4-Acetylaminobutanal in the cytosol. N-Acetylputrescine:oxygen oxidoreductase(deaminating)(flavin-containing) (EC 1.4.3.4, 1.4.3.9), encoded by WP_006116456.1.
- H2O + O2 + Dopamine → NH3 + H2O2 + Protocatechuatealdehyde in the cytosol. 4-(2-Aminoethyl)-1,2-benzenediol:oxygen oxidoreductase(deaminating)(flavin-containing) (EC 1.4.3.4, 1.4.3.9), encoded by WP_006116456.1.
- H2O + O2 + 3-Methylhistamine → NH3 + H2O2 + Methylimidazoleacetaldehyde in the cytosol. N-Methylhistamine:oxygen oxidoreductase (deaminating) (copper-containing) (EC 1.4.3.4, 1.4.3.9), encoded by WP_006116456.1.
- H2O + O2 + 3-Methoxytyramine → NH3 + H2O2 + 3-Methoxy-4-hydroxyphenylacetaldehyde in the cytosol. 3-Methoxytyramine:oxygen oxidoreductase (deaminating) (copper-containing) (EC 1.4.3.4, 1.4.3.9), encoded by WP_006116456.1.
- H2O + O2 + L-Normetanephrine → NH3 + H2O2 + 3-Methoxy-4-hydroxyphenylglycolaldehyde in the cytosol. L-Normetanephrine:oxygen oxidoreductase (deaminating) (copper-containing) (EC 1.4.3.4, 1.4.3.9), encoded by WP_006116456.1.
- H2O + O2 + L-Metanephrine → H2O2 + Methanamine + 3-Methoxy-4-hydroxyphenylglycolaldehyde in the cytosol. L-Metanephrine:oxygen oxidoreductase (deaminating) (flavin-containing) (EC 1.4.3.4, 1.4.3.9), encoded by WP_006116456.1.
- O2 + 3-Hydroxykynurenamine → NH3 + H2O2 + Quinoline-4,8-diol in the cytosol. 3-Hydroxykynurenamine:oxygen oxidoreductase(deaminating)(flavin-containing) (EC 1.4.3.4, 1.4.3.9), encoded by WP_006116456.1.
- O2 + 5-Hydroxykynurenamine → NH3 + H2O2 + Quinoline-4,6-diol in the cytosol. 5-Hydroxykynurenamine:oxygen oxidoreductase(deaminating)(flavin-containing) (EC 1.4.3.4, 1.4.3.9), encoded by WP_006116456.1.
- H2O + O2 + Didemethylcitalopram → NH3 + H2O2 + Citalopram aldehyde in the cytosol. didemethylcitalopram:oxygen oxidoreductase(deaminating)(flavin-containing) (EC 1.4.3.4, 1.4.3.9), encoded by WP_006116456.1.
- H2O + O2 + Citalopram → H2O2 + Citalopram aldehyde + (CH3)2NH in the cytosol. Citalopram:oxygen oxidoreductase(deaminating)(flavin-containing) (EC 1.4.3.4, 1.4.3.9), encoded by WP_006116456.1.
- H2O + O2 + Demethylcitalopram → H2O2 + Methanamine + Citalopram aldehyde in the cytosol. Demethylcitalopram:oxygen oxidoreductase(deaminating)(flavin-containing) (EC 1.4.3.4, 1.4.3.9), encoded by WP_006116456.1.

Genes: WP_089179365.1, WP_089179366.1, WP_035353357.1, WP_089179908.1, WP_006116456.1, WP_006116615.1, WP_063353568.1, WP_089179393.1, WP_089179402.1, WP_089179531.1